One subsystem of Shewanella_baltica_S14_bc11__testmultiplegenomes_RAST_fbamodel_SEED_model (TheMEMOLab/SalmonMicrobialGenomeAtlas_SMGA), a genome-scale metabolic model of Shewanella baltica: 118 reactions and 120 genes.
The model file names no subsystems; reactions are grouped by the subsystem or pathway that their identifiers have in BiGG, VMH, KEGG or MetaCyc, so a group may be only a fragment of its pathway.

- H+ [extracellular_0] + Fumarate [extracellular_0] <-> H+ [cytosol_0] + Fumarate [cytosol_0]. Transport of dicarboxylates extracellular (EC 2.A.56.-.-), encoded by Shewanella_baltica_S14_bc11__testmultiplegenomes.RAST.CDS.4285 or Shewanella_baltica_S14_bc11__testmultiplegenomes.RAST.CDS.1549 or Shewanella_baltica_S14_bc11__testmultiplegenomes.RAST.CDS.3993.
- 2 H+ [cytosol_0] + H2 [cytosol_0] + Ubiquinone-8 [cytosol_0] -> 2 H+ [extracellular_0] + Ubiquinol-8 [cytosol_0]. hydrogenase (ubiquinone-8: 2 protons) (periplasm) (EC 1.18.99.1), encoded by Shewanella_baltica_S14_bc11__testmultiplegenomes.RAST.CDS.1359 or Shewanella_baltica_S14_bc11__testmultiplegenomes.RAST.CDS.961.
- NADH [cytosol_0] + NADP [cytosol_0] + 2 H+ [extracellular_0] -> NAD [cytosol_0] + NADPH [cytosol_0] + 2 H+ [cytosol_0]. NAD(P) transhydrogenase (periplasm) (EC 1.6.1.1), encoded by Shewanella_baltica_S14_bc11__testmultiplegenomes.RAST.CDS.3664 or Shewanella_baltica_S14_bc11__testmultiplegenomes.RAST.CDS.3665 or Shewanella_baltica_S14_bc11__testmultiplegenomes.RAST.CDS.3664.
- NH3 [extracellular_0] <-> NH3 [cytosol_0]. Ammonia transport via diffusion, encoded by Shewanella_baltica_S14_bc11__testmultiplegenomes.RAST.CDS.785 or Shewanella_baltica_S14_bc11__testmultiplegenomes.RAST.CDS.658.
- H2O [cytosol_0] + ATP [cytosol_0] + Phosphate [extracellular_0] -> ADP [cytosol_0] + 2 Phosphate [cytosol_0] + H+ [cytosol_0]. phosphate transporting ATPase (EC 3.6.3.27, 3.A.1.7.-, 7.3.2.1), encoded by Shewanella_baltica_S14_bc11__testmultiplegenomes.RAST.CDS.1344 or Shewanella_baltica_S14_bc11__testmultiplegenomes.RAST.CDS.2980 or Shewanella_baltica_S14_bc11__testmultiplegenomes.RAST.CDS.2978 or (Shewanella_baltica_S14_bc11__testmultiplegenomes.RAST.CDS.80 or Shewanella_baltica_S14_bc11__testmultiplegenomes.RAST.CDS.2738 or Shewanella_baltica_S14_bc11__testmultiplegenomes.RAST.CDS.3564) or Shewanella_baltica_S14_bc11__testmultiplegenomes.RAST.CDS.2979.
- Acetate [extracellular_0] + H+ [extracellular_0] <-> Acetate [cytosol_0] + H+ [cytosol_0]. acetate reversible transport via proton symport (EC 2.A.1.13.-), encoded by Shewanella_baltica_S14_bc11__testmultiplegenomes.RAST.CDS.3488.
- H+ [extracellular_0] + L-Lactate [extracellular_0] <-> H+ [cytosol_0] + L-Lactate [cytosol_0]. L-lactate reversible transport via proton symport, encoded by Shewanella_baltica_S14_bc11__testmultiplegenomes.RAST.CDS.1315.
- Phosphate [cytosol_0] + H+ [cytosol_0] -> Phosphate [extracellular_0] + H+ [extracellular_0]. Inorganic phosphate transporter (EC 2.A.20.-.-), encoded by Shewanella_baltica_S14_bc11__testmultiplegenomes.RAST.CDS.922 or Shewanella_baltica_S14_bc11__testmultiplegenomes.RAST.CDS.3703.
- Formate [extracellular_0] + H+ [extracellular_0] <-> Formate [cytosol_0] + H+ [cytosol_0]. formate transport in via proton symport, encoded by Shewanella_baltica_S14_bc11__testmultiplegenomes.RAST.CDS.1693.
- Formate [cytosol_0] + 3 H+ [cytosol_0] + Ubiquinone-8 [cytosol_0] -> CO2 [cytosol_0] + 2 H+ [extracellular_0] + Ubiquinol-8 [cytosol_0]. formate dehydrogenase (quinone-8: 2 protons) (EC 1.2.2.1), encoded by (Shewanella_baltica_S14_bc11__testmultiplegenomes.RAST.CDS.113 or Shewanella_baltica_S14_bc11__testmultiplegenomes.RAST.CDS.4369 or Shewanella_baltica_S14_bc11__testmultiplegenomes.RAST.CDS.4365) and Shewanella_baltica_S14_bc11__testmultiplegenomes.RAST.CDS.112 and (Shewanella_baltica_S14_bc11__testmultiplegenomes.RAST.CDS.110 or Shewanella_baltica_S14_bc11__testmultiplegenomes.RAST.CDS.111).
- 2 H+ [cytosol_0] + Nitrate [cytosol_0] + Ubiquinol-8 [cytosol_0] -> H2O [cytosol_0] + 2 H+ [extracellular_0] + Nitrite [cytosol_0] + Ubiquinone-8 [cytosol_0]. Nitrate reductase (Ubiquinol-8) (periplasm) (EC 1.7.99.4), encoded by (Shewanella_baltica_S14_bc11__testmultiplegenomes.RAST.CDS.3764 or Shewanella_baltica_S14_bc11__testmultiplegenomes.RAST.CDS.2527) and Shewanella_baltica_S14_bc11__testmultiplegenomes.RAST.CDS.2526.
- D-Glucose [extracellular_0] + Phosphoenolpyruvate [cytosol_0] -> Pyruvate [cytosol_0] + D-glucose-6-phosphate [cytosol_0]. D glucose transport via PEP Pyr PTS, encoded by Shewanella_baltica_S14_bc11__testmultiplegenomes.RAST.CDS.2392 or Shewanella_baltica_S14_bc11__testmultiplegenomes.RAST.CDS.2393 or Shewanella_baltica_S14_bc11__testmultiplegenomes.RAST.CDS.3077 or Shewanella_baltica_S14_bc11__testmultiplegenomes.RAST.CDS.1781 or Shewanella_baltica_S14_bc11__testmultiplegenomes.RAST.CDS.2391 or Shewanella_baltica_S14_bc11__testmultiplegenomes.RAST.CDS.3077.
- Phosphoenolpyruvate [cytosol_0] + Salicin [extracellular_0] <-> Pyruvate [cytosol_0] + Salicin-6P [cytosol_0]. salicin transport via PEP:Pyr PTS, encoded by Shewanella_baltica_S14_bc11__testmultiplegenomes.RAST.CDS.2392.
- Phosphoenolpyruvate [cytosol_0] + GLUM [extracellular_0] <-> Pyruvate [cytosol_0] + D-Glucosamine phosphate [cytosol_0]. D-glucosamine transport via PEP:Pyr PTS, encoded by Shewanella_baltica_S14_bc11__testmultiplegenomes.RAST.CDS.2392.
- Phosphoenolpyruvate [cytosol_0] + D-Fructose [extracellular_0] <-> Pyruvate [cytosol_0] + D-fructose-1-phosphate [cytosol_0]. D-fructose transport via PEP:Pyr PTS, encoded by Shewanella_baltica_S14_bc11__testmultiplegenomes.RAST.CDS.2392.
- Phosphoenolpyruvate [cytosol_0] + D-Mannitol [extracellular_0] <-> Pyruvate [cytosol_0] + D-mannitol-1-phosphate [cytosol_0]. mannitol transport via PEP:Pyr PTS, encoded by Shewanella_baltica_S14_bc11__testmultiplegenomes.RAST.CDS.2392.
- Phosphoenolpyruvate [cytosol_0] + Maltose [extracellular_0] <-> Pyruvate [cytosol_0] + maltose-6-phosphate [cytosol_0]. maltose transport via PEP:Pyr PTS, encoded by Shewanella_baltica_S14_bc11__testmultiplegenomes.RAST.CDS.2392.
- Phosphoenolpyruvate [cytosol_0] + Sucrose [extracellular_0] <-> Pyruvate [cytosol_0] + 6-Phosphosucrose [cytosol_0]. sucrose transport via PEP:Pyr PTS, encoded by Shewanella_baltica_S14_bc11__testmultiplegenomes.RAST.CDS.2392.
- Phosphoenolpyruvate [cytosol_0] + Dulcose [extracellular_0] <-> Pyruvate [cytosol_0] + Galactitol 1-phosphate [cytosol_0]. Galactitol transport via PEP:Pyr PTS, encoded by Shewanella_baltica_S14_bc11__testmultiplegenomes.RAST.CDS.2392.
- Phosphoenolpyruvate [cytosol_0] + N-Acetyl-D-glucosamine [extracellular_0] <-> Pyruvate [cytosol_0] + N-Acetyl-D-glucosamine 6-phosphate [cytosol_0]. N-Acetyl-D-glucosamine transport via PEP:Pyr PTS, encoded by Shewanella_baltica_S14_bc11__testmultiplegenomes.RAST.CDS.2392.
- Phosphoenolpyruvate [cytosol_0] + Ursin [extracellular_0] <-> Pyruvate [cytosol_0] + Arbutin-6P [cytosol_0]. arbutin transport via PEP:Pyr PTS, encoded by Shewanella_baltica_S14_bc11__testmultiplegenomes.RAST.CDS.2392.
- Phosphoenolpyruvate [cytosol_0] + D-Mannose [extracellular_0] <-> Pyruvate [cytosol_0] + D-mannose-6-phosphate [cytosol_0]. D-mannose transport via PEP:Pyr PTS, encoded by Shewanella_baltica_S14_bc11__testmultiplegenomes.RAST.CDS.2392.
- Phosphoenolpyruvate [cytosol_0] + TRHL [extracellular_0] <-> Pyruvate [cytosol_0] + Trehalose 6-phosphate [cytosol_0]. trehalose transport via PEP:Pyr PTS, encoded by Shewanella_baltica_S14_bc11__testmultiplegenomes.RAST.CDS.2392.
- Sulfate [extracellular_0] + H+ [extracellular_0] <-> Sulfate [cytosol_0] + H+ [cytosol_0]. sulfate transport in via proton symport (EC 2.A.53.-.-), encoded by Shewanella_baltica_S14_bc11__testmultiplegenomes.RAST.CDS.2792.
- O2 [extracellular_0] -> O2 [cytosol_0]. O2 transport via diffusion, encoded by unknown gene.
- 3 H+ [extracellular_0] + Nitrate [cytosol_0] + Cytochrome-C-red [cytosol_0] -> H2O [cytosol_0] + Nitrite [cytosol_0] + Cytochrome-C-ox [cytosol_0]. Nitrate reductase cytochrome-c type (2 protons translocated), encoded by Shewanella_baltica_S14_bc11__testmultiplegenomes.RAST.CDS.2526 or (Shewanella_baltica_S14_bc11__testmultiplegenomes.RAST.CDS.3764 or Shewanella_baltica_S14_bc11__testmultiplegenomes.RAST.CDS.2527) or (Shewanella_baltica_S14_bc11__testmultiplegenomes.RAST.CDS.3763 or Shewanella_baltica_S14_bc11__testmultiplegenomes.RAST.CDS.2528).
- CO2 [extracellular_0] <-> CO2 [cytosol_0]. CO2 transporter via diffusion, encoded by unknown gene.
- Methane [extracellular_0] <-> Methane [cytosol_0]. Methane Transport, encoded by unknown gene.
- 2 H+ [cytosol_0] + Na+ [extracellular_0] <-> 2 H+ [extracellular_0] + Na+ [cytosol_0]. Proton sodium antiport, encoded by Shewanella_baltica_S14_bc11__testmultiplegenomes.RAST.CDS.4568 or Shewanella_baltica_S14_bc11__testmultiplegenomes.RAST.CDS.1820 or Shewanella_baltica_S14_bc11__testmultiplegenomes.RAST.CDS.1655 or Shewanella_baltica_S14_bc11__testmultiplegenomes.RAST.CDS.2362 or (Shewanella_baltica_S14_bc11__testmultiplegenomes.RAST.CDS.330 or Shewanella_baltica_S14_bc11__testmultiplegenomes.RAST.CDS.2142 or Shewanella_baltica_S14_bc11__testmultiplegenomes.RAST.CDS.3288) or (Shewanella_baltica_S14_bc11__testmultiplegenomes.RAST.CDS.3288 or Shewanella_baltica_S14_bc11__testmultiplegenomes.RAST.CDS.2142 or Shewanella_baltica_S14_bc11__testmultiplegenomes.RAST.CDS.330) or Shewanella_baltica_S14_bc11__testmultiplegenomes.RAST.CDS.4612 or Shewanella_baltica_S14_bc11__testmultiplegenomes.RAST.CDS.3318 or Shewanella_baltica_S14_bc11__testmultiplegenomes.RAST.CDS.240 or Shewanella_baltica_S14_bc11__testmultiplegenomes.RAST.CDS.242 or Shewanella_baltica_S14_bc11__testmultiplegenomes.RAST.CDS.239 or Shewanella_baltica_S14_bc11__testmultiplegenomes.RAST.CDS.241 or Shewanella_baltica_S14_bc11__testmultiplegenomes.RAST.CDS.4173 or Shewanella_baltica_S14_bc11__testmultiplegenomes.RAST.CDS.2062.
- H2 [cytosol_0] <-> H2 [extracellular_0]. hydrogen transport via diffusion (extracellular to periplasm), encoded by unknown gene.
- H2O [extracellular_0] <-> H2O [cytosol_0]. H2Ot5, encoded by Shewanella_baltica_S14_bc11__testmultiplegenomes.RAST.CDS.3340.
- Succinate [extracellular_0] + H+ [extracellular_0] <-> Succinate [cytosol_0] + H+ [cytosol_0]. Transport of succinate extracellular (EC 2.A.56.-.-), encoded by Shewanella_baltica_S14_bc11__testmultiplegenomes.RAST.CDS.3488 or Shewanella_baltica_S14_bc11__testmultiplegenomes.RAST.CDS.4285 or Shewanella_baltica_S14_bc11__testmultiplegenomes.RAST.CDS.1549 or Shewanella_baltica_S14_bc11__testmultiplegenomes.RAST.CDS.3993.
- H2O [cytosol_0] + ATP [cytosol_0] + Pb [cytosol_0] -> ADP [cytosol_0] + Phosphate [cytosol_0] + H+ [cytosol_0] + Pb [extracellular_0]. Lead (Pb+2) ABC transporter, encoded by Shewanella_baltica_S14_bc11__testmultiplegenomes.RAST.CDS.3011.
- PPi [cytosol_0] + H+ [cytosol_0] -> PPi [extracellular_0] + H+ [extracellular_0]. phosphate ABC transporter permease protein, encoded by Shewanella_baltica_S14_bc11__testmultiplegenomes.RAST.CDS.922 or Shewanella_baltica_S14_bc11__testmultiplegenomes.RAST.CDS.3703.
- H+ [extracellular_0] + Putrescine [extracellular_0] -> H+ [cytosol_0] + Putrescine [cytosol_0]. Transport of putrescine extracellular, encoded by Shewanella_baltica_S14_bc11__testmultiplegenomes.RAST.CDS.292.
- Ornithine [cytosol_0] + Putrescine [extracellular_0] <-> Ornithine [extracellular_0] + Putrescine [cytosol_0]. putrescine/ornithine antiporter (periplasm), encoded by Shewanella_baltica_S14_bc11__testmultiplegenomes.RAST.CDS.292.
- L-Arginine [extracellular_0] + Ornithine [cytosol_0] <-> L-Arginine [cytosol_0] + Ornithine [extracellular_0]. arginine/ornithine antiporter (periplasm), encoded by Shewanella_baltica_S14_bc11__testmultiplegenomes.RAST.CDS.2043 or Shewanella_baltica_S14_bc11__testmultiplegenomes.RAST.CDS.3258.
- H+ [extracellular_0] + L-Arginine [extracellular_0] <-> L-Arginine [cytosol_0] + H+ [cytosol_0]. ARGt2, encoded by unknown gene.
- H2O [cytosol_0] + ATP [cytosol_0] + Cd2+ [cytosol_0] -> ADP [cytosol_0] + Phosphate [cytosol_0] + H+ [cytosol_0] + Cd2+ [extracellular_0]. Cadmium translocating P type ATPase (EC 3.6.3.3, 3.6.3.46, 3.A.3.-.-), encoded by Shewanella_baltica_S14_bc11__testmultiplegenomes.RAST.CDS.3011.
- H2O [cytosol_0] + ATP [cytosol_0] + Cbl [extracellular_0] -> ADP [cytosol_0] + Phosphate [cytosol_0] + H+ [cytosol_0] + Cbl [cytosol_0]. Cob(1)alamin transport via ABC system (periplasm) (EC 3.6.3.33), encoded by Shewanella_baltica_S14_bc11__testmultiplegenomes.RAST.CDS.3585.
- H+ [extracellular_0] + Inosine [extracellular_0] <-> H+ [cytosol_0] + Inosine [cytosol_0]. INSt2r, encoded by Shewanella_baltica_S14_bc11__testmultiplegenomes.RAST.CDS.1606.
- Succinate [extracellular_0] + 3 H+ [extracellular_0] -> Succinate [cytosol_0] + 3 H+ [cytosol_0]. Succintate transport via proton symport (3 H), encoded by Shewanella_baltica_S14_bc11__testmultiplegenomes.RAST.CDS.4285 or Shewanella_baltica_S14_bc11__testmultiplegenomes.RAST.CDS.3993.
- H+ [extracellular_0] + Cytidine [extracellular_0] <-> H+ [cytosol_0] + Cytidine [cytosol_0]. Transport of cytidine extracellular, encoded by Shewanella_baltica_S14_bc11__testmultiplegenomes.RAST.CDS.1606.
- Ca2+ [cytosol_0] + H+ [extracellular_0] <-> Ca2+ [extracellular_0] + H+ [cytosol_0]. calcium transport in/out via proton antiporter (EC 2.A.19.-.-), encoded by Shewanella_baltica_S14_bc11__testmultiplegenomes.RAST.CDS.4225 or Shewanella_baltica_S14_bc11__testmultiplegenomes.RAST.CDS.3623.
- H+ [extracellular_0] + Thymidine [extracellular_0] <-> H+ [cytosol_0] + Thymidine [cytosol_0]. Transport of thymidine extracellular, encoded by Shewanella_baltica_S14_bc11__testmultiplegenomes.RAST.CDS.1606.
- H+ [extracellular_0] + K+ [extracellular_0] <-> H+ [cytosol_0] + K+ [cytosol_0]. potassium irreversible transport via proton symporter (EC 2.A.37.-.-), encoded by Shewanella_baltica_S14_bc11__testmultiplegenomes.RAST.CDS.27 or (Shewanella_baltica_S14_bc11__testmultiplegenomes.RAST.CDS.22 or Shewanella_baltica_S14_bc11__testmultiplegenomes.RAST.CDS.26).
- H+ [extracellular_0] + Deoxyadenosine [extracellular_0] <-> H+ [cytosol_0] + Deoxyadenosine [cytosol_0]. Transport of deoxyadenosine extracellular, encoded by Shewanella_baltica_S14_bc11__testmultiplegenomes.RAST.CDS.1606.
- H2O [cytosol_0] + ATP [cytosol_0] + Zn2+ [extracellular_0] -> ADP [cytosol_0] + Phosphate [cytosol_0] + Zn2+ [cytosol_0] + H+ [cytosol_0]. zinc transport via ABC system (EC 3.A.1.15.-, 7.2.2.s), encoded by Shewanella_baltica_S14_bc11__testmultiplegenomes.RAST.CDS.559 or Shewanella_baltica_S14_bc11__testmultiplegenomes.RAST.CDS.560.
- H+ [extracellular_0] + Uridine [extracellular_0] <-> H+ [cytosol_0] + Uridine [cytosol_0]. Uridine permease, encoded by Shewanella_baltica_S14_bc11__testmultiplegenomes.RAST.CDS.1606.
- H+ [extracellular_0] + Palmitate [extracellular_0] <-> H+ [cytosol_0] + Palmitate [cytosol_0]. Hexadecanoate transport via proton symport, encoded by Shewanella_baltica_S14_bc11__testmultiplegenomes.RAST.CDS.1585 or Shewanella_baltica_S14_bc11__testmultiplegenomes.RAST.CDS.4180.
- H+ [extracellular_0] + Deoxycytidine [extracellular_0] <-> H+ [cytosol_0] + Deoxycytidine [cytosol_0]. Transport of deoxycytidine extracellular, encoded by Shewanella_baltica_S14_bc11__testmultiplegenomes.RAST.CDS.3619 or Shewanella_baltica_S14_bc11__testmultiplegenomes.RAST.CDS.1105.
- L-Serine [extracellular_0] + H+ [extracellular_0] <-> L-Serine [cytosol_0] + H+ [cytosol_0]. SERt2 (EC 2.A.42.-.-), encoded by Shewanella_baltica_S14_bc11__testmultiplegenomes.RAST.CDS.845.
- L-Aspartate [extracellular_0] + H+ [extracellular_0] <-> L-Aspartate [cytosol_0] + H+ [cytosol_0]. Aspartate-H+ symport, encoded by Shewanella_baltica_S14_bc11__testmultiplegenomes.RAST.CDS.156 or Shewanella_baltica_S14_bc11__testmultiplegenomes.RAST.CDS.1940.
- L-Aspartate [extracellular_0] + 3 H+ [extracellular_0] -> L-Aspartate [cytosol_0] + 3 H+ [cytosol_0]. L-asparate transport via proton symport (3 H), encoded by Shewanella_baltica_S14_bc11__testmultiplegenomes.RAST.CDS.4285 or Shewanella_baltica_S14_bc11__testmultiplegenomes.RAST.CDS.3993.
- L-Alanine [extracellular_0] + H+ [extracellular_0] -> L-Alanine [cytosol_0] + H+ [cytosol_0]. L-alanine transport in via proton symport, encoded by Shewanella_baltica_S14_bc11__testmultiplegenomes.RAST.CDS.3445.
- H2O [cytosol_0] + ATP [cytosol_0] + Putrescine [extracellular_0] -> ADP [cytosol_0] + Phosphate [cytosol_0] + H+ [cytosol_0] + Putrescine [cytosol_0]. putrescine transport via ABC system (EC 3.6.3.31), encoded by (Shewanella_baltica_S14_bc11__testmultiplegenomes.RAST.CDS.3386 and Shewanella_baltica_S14_bc11__testmultiplegenomes.RAST.CDS.3385 and Shewanella_baltica_S14_bc11__testmultiplegenomes.RAST.CDS.3387) or Shewanella_baltica_S14_bc11__testmultiplegenomes.RAST.CDS.3388.
- Phosphoenolpyruvate [cytosol_0] + Sorbitol [extracellular_0] -> Pyruvate [cytosol_0] + Sorbitol 6-phosphate [cytosol_0]. D-sorbitol transport via PEP:Pyr PTS (periplasm), encoded by Shewanella_baltica_S14_bc11__testmultiplegenomes.RAST.CDS.2392.
- H2O [cytosol_0] + ATP [cytosol_0] + Heme [extracellular_0] -> ADP [cytosol_0] + Phosphate [cytosol_0] + Heme [cytosol_0] + H+ [cytosol_0]. Heme transport via ABC system, encoded by Shewanella_baltica_S14_bc11__testmultiplegenomes.RAST.CDS.241 or Shewanella_baltica_S14_bc11__testmultiplegenomes.RAST.CDS.240 or Shewanella_baltica_S14_bc11__testmultiplegenomes.RAST.CDS.242 or Shewanella_baltica_S14_bc11__testmultiplegenomes.RAST.CDS.239.
- H+ [extracellular_0] + D-Alanine [extracellular_0] <-> H+ [cytosol_0] + D-Alanine [cytosol_0]. D alanine transport via proton symport (EC 2.A.3.1.-), encoded by Shewanella_baltica_S14_bc11__testmultiplegenomes.RAST.CDS.3445.
- Fe2+ [cytosol_0] <-> Fe2+ [extracellular_0]. iron (II) transport via diffusion (extracellular to periplasm), encoded by Shewanella_baltica_S14_bc11__testmultiplegenomes.RAST.CDS.2920.
- H+ [extracellular_0] + Acetoacetate [extracellular_0] <-> H+ [cytosol_0] + Acetoacetate [cytosol_0]. acetoacetate transport via proton symport, encoded by Shewanella_baltica_S14_bc11__testmultiplegenomes.RAST.CDS.3248.
- H+ [extracellular_0] + Butyrate [extracellular_0] <-> H+ [cytosol_0] + Butyrate [cytosol_0]. Butyrate transport via proton symport reversible, encoded by Shewanella_baltica_S14_bc11__testmultiplegenomes.RAST.CDS.3248.
- H2O [cytosol_0] + ATP [cytosol_0] + BET [extracellular_0] -> ADP [cytosol_0] + Phosphate [cytosol_0] + H+ [cytosol_0] + BET [cytosol_0]. Glycine betaine transport via ABC system (EC 3.A.1.12.-), encoded by (Shewanella_baltica_S14_bc11__testmultiplegenomes.RAST.CDS.2073 or Shewanella_baltica_S14_bc11__testmultiplegenomes.RAST.CDS.1750) or Shewanella_baltica_S14_bc11__testmultiplegenomes.RAST.CDS.2075 or Shewanella_baltica_S14_bc11__testmultiplegenomes.RAST.CDS.2074.
- L-Alanine [extracellular_0] + Na+ [extracellular_0] -> L-Alanine [cytosol_0] + Na+ [cytosol_0]. Alanine Sodium symporter, encoded by Shewanella_baltica_S14_bc11__testmultiplegenomes.RAST.CDS.3445.
- L-Tryptophan [extracellular_0] + H+ [extracellular_0] <-> L-Tryptophan [cytosol_0] + H+ [cytosol_0]. L-tryptophan transport in via proton symport (EC 2.A.3.1.-), encoded by Shewanella_baltica_S14_bc11__testmultiplegenomes.RAST.CDS.4442.
- H2O [cytosol_0] + ATP [cytosol_0] + Sulfate [extracellular_0] -> ADP [cytosol_0] + Phosphate [cytosol_0] + Sulfate [cytosol_0] + H+ [cytosol_0]. sulfate transporting ATPase (EC 3.6.3.25), encoded by (Shewanella_baltica_S14_bc11__testmultiplegenomes.RAST.CDS.3497 and Shewanella_baltica_S14_bc11__testmultiplegenomes.RAST.CDS.3499 and Shewanella_baltica_S14_bc11__testmultiplegenomes.RAST.CDS.3498 and Shewanella_baltica_S14_bc11__testmultiplegenomes.RAST.CDS.3500) or Shewanella_baltica_S14_bc11__testmultiplegenomes.RAST.CDS.1705.
- H2O [cytosol_0] + ATP [cytosol_0] + fe3 [extracellular_0] -> ADP [cytosol_0] + Phosphate [cytosol_0] + H+ [cytosol_0] + fe3 [cytosol_0]. ATP phosphohydrolase ferric ion transporting (EC 3.6.3.30, 7.2.2.e), encoded by unknown gene.
- H+ [extracellular_0] + Myristic acid [extracellular_0] <-> H+ [cytosol_0] + Myristic acid [cytosol_0]. Tetradecanoate transport via proton symport, encoded by Shewanella_baltica_S14_bc11__testmultiplegenomes.RAST.CDS.1585 or Shewanella_baltica_S14_bc11__testmultiplegenomes.RAST.CDS.4180.
- Co2+ [cytosol_0] <-> Co2+ [extracellular_0]. cobalt (Co+2) transport via diffusion (extracellular to periplasm), encoded by Shewanella_baltica_S14_bc11__testmultiplegenomes.RAST.CDS.649 or Shewanella_baltica_S14_bc11__testmultiplegenomes.RAST.CDS.1934.
- H+ [extracellular_0] + Guanosine [extracellular_0] <-> H+ [cytosol_0] + Guanosine [cytosol_0]. Guanosine ion-coupled transport, encoded by Shewanella_baltica_S14_bc11__testmultiplegenomes.RAST.CDS.1606.
- H2O [cytosol_0] + ATP [cytosol_0] + Hg2+ [cytosol_0] -> ADP [cytosol_0] + Phosphate [cytosol_0] + H+ [cytosol_0] + Hg2+ [extracellular_0]. Mercury (Hg+2) ABC transporter (periplasm), encoded by Shewanella_baltica_S14_bc11__testmultiplegenomes.RAST.CDS.3011.
- H+ [extracellular_0] + HYXN [extracellular_0] <-> H+ [cytosol_0] + HYXN [cytosol_0]. Hypoxanthine ion-coupled transport, encoded by Shewanella_baltica_S14_bc11__testmultiplegenomes.RAST.CDS.1118.
- 0.5 O2 [cytosol_0] + 6 H+ [cytosol_0] + 2 Cytochrome c2+ [cytosol_0] -> H2O [cytosol_0] + 4 H+ [extracellular_0] + 2 Cytochrome c3+ [cytosol_0]. cytochrome-c oxidase (H+/e- = 2) (EC 1.9.3.1), encoded by Shewanella_baltica_S14_bc11__testmultiplegenomes.RAST.CDS.4450 and Shewanella_baltica_S14_bc11__testmultiplegenomes.RAST.CDS.4447 and Shewanella_baltica_S14_bc11__testmultiplegenomes.RAST.CDS.4448.
- H2O [cytosol_0] + ATP [cytosol_0] + H2S2O3 [extracellular_0] -> ADP [cytosol_0] + Phosphate [cytosol_0] + H+ [cytosol_0] + H2S2O3 [cytosol_0]. thiosulfate transport via ABC system (EC 3.6.3.25, 7.3.2.d), encoded by Shewanella_baltica_S14_bc11__testmultiplegenomes.RAST.CDS.3500 or Shewanella_baltica_S14_bc11__testmultiplegenomes.RAST.CDS.3497.
- H+ [extracellular_0] + Cyanate [extracellular_0] <-> H+ [cytosol_0] + Cyanate [cytosol_0]. Cyanate transport via proton symport (periplasm), encoded by Shewanella_baltica_S14_bc11__testmultiplegenomes.RAST.CDS.721.
- H+ [extracellular_0] + L-Tyrosine [extracellular_0] <-> H+ [cytosol_0] + L-Tyrosine [cytosol_0]. TYRt6 (EC 2.A.3.1.-), encoded by Shewanella_baltica_S14_bc11__testmultiplegenomes.RAST.CDS.941 or Shewanella_baltica_S14_bc11__testmultiplegenomes.RAST.CDS.2479.
- H+ [extracellular_0] + K+ [cytosol_0] -> H+ [cytosol_0] + K+ [extracellular_0]. potassium transport out via proton antiport (EC 2.A.37.-.-), encoded by Shewanella_baltica_S14_bc11__testmultiplegenomes.RAST.CDS.3975.
- H2O [cytosol_0] + ATP [cytosol_0] + Vitamin B12 [extracellular_0] -> ADP [cytosol_0] + Phosphate [cytosol_0] + H+ [cytosol_0] + Vitamin B12 [cytosol_0]. Vitamin ABC transport, encoded by Shewanella_baltica_S14_bc11__testmultiplegenomes.RAST.CDS.3585.
- H+ [extracellular_0] + Choline [extracellular_0] <-> H+ [cytosol_0] + Choline [cytosol_0]. choline transport via proton symport (periplasm), encoded by Shewanella_baltica_S14_bc11__testmultiplegenomes.RAST.CDS.2969.
- H+ [extracellular_0] + Uracil [extracellular_0] <-> H+ [cytosol_0] + Uracil [cytosol_0]. Uracil permease (EC 2.A.40.-.-), encoded by Shewanella_baltica_S14_bc11__testmultiplegenomes.RAST.CDS.2717 or Shewanella_baltica_S14_bc11__testmultiplegenomes.RAST.CDS.2717.
- H2O [cytosol_0] + ATP [cytosol_0] + L-Glutamine [extracellular_0] -> ADP [cytosol_0] + Phosphate [cytosol_0] + L-Glutamine [cytosol_0] + H+ [cytosol_0]. ATP phosphohydrolase polar amino acid importing (EC 3.6.3.21, 7.4.2.1), encoded by Shewanella_baltica_S14_bc11__testmultiplegenomes.RAST.CDS.3634 or Shewanella_baltica_S14_bc11__testmultiplegenomes.RAST.CDS.3632.
- L-Glutamine [extracellular_0] + H+ [extracellular_0] <-> H+ [cytosol_0] + L-Glutamine [cytosol_0]. L-glutamine reversible transport via proton symport, encoded by unknown gene.
- H+ [extracellular_0] + ocdca [extracellular_0] <-> H+ [cytosol_0] + ocdca [cytosol_0]. Octadecanoate transport via proton symport, encoded by Shewanella_baltica_S14_bc11__testmultiplegenomes.RAST.CDS.1585 or Shewanella_baltica_S14_bc11__testmultiplegenomes.RAST.CDS.4180.
- Methanol [extracellular_0] <-> Methanol [cytosol_0]. Methanol diffusion, encoded by unknown gene.
- K+ [cytosol_0] -> K+ [extracellular_0]. Potassium uptake (EC 1.A.1.-.-), encoded by Shewanella_baltica_S14_bc11__testmultiplegenomes.RAST.CDS.554 or Shewanella_baltica_S14_bc11__testmultiplegenomes.RAST.CDS.4103.
- H+ [extracellular_0] + L-Malate [extracellular_0] <-> H+ [cytosol_0] + L-Malate [cytosol_0]. Maltose permease MAL31 (EC 2.A.56.-.-), encoded by Shewanella_baltica_S14_bc11__testmultiplegenomes.RAST.CDS.4285 or Shewanella_baltica_S14_bc11__testmultiplegenomes.RAST.CDS.3993.
- L-Lysine [cytosol_0] + H+ [extracellular_0] <-> L-Lysine [extracellular_0] + H+ [cytosol_0]. L lysine transport out via proton antiport reversible, encoded by Shewanella_baltica_S14_bc11__testmultiplegenomes.RAST.CDS.3532 or Shewanella_baltica_S14_bc11__testmultiplegenomes.RAST.CDS.2986 or Shewanella_baltica_S14_bc11__testmultiplegenomes.RAST.CDS.2072 or Shewanella_baltica_S14_bc11__testmultiplegenomes.RAST.CDS.521 or Shewanella_baltica_S14_bc11__testmultiplegenomes.RAST.CDS.1745 or Shewanella_baltica_S14_bc11__testmultiplegenomes.RAST.CDS.2419.
- H+ [extracellular_0] + Adenine [extracellular_0] <-> H+ [cytosol_0] + Adenine [cytosol_0]. adenine transport in via proton symport, encoded by Shewanella_baltica_S14_bc11__testmultiplegenomes.RAST.CDS.1606.
- H2O [cytosol_0] + ATP [cytosol_0] + Calomide [extracellular_0] -> ADP [cytosol_0] + Phosphate [cytosol_0] + H+ [cytosol_0] + Calomide [cytosol_0]. Adenosylcobalamin transport via ABC system (periplasm) (EC 3.6.3.33), encoded by Shewanella_baltica_S14_bc11__testmultiplegenomes.RAST.CDS.3585.
- Niacin [extracellular_0] <-> Niacin [cytosol_0]. Nicotinate transport Plasma membrane, encoded by unknown gene.
- L-Isoleucine [extracellular_0] + H+ [extracellular_0] <-> L-Isoleucine [cytosol_0] + H+ [cytosol_0]. Branched chain amino acid:H+ symporter (Isoleucine), encoded by unknown gene.
- L-Histidine [extracellular_0] + H+ [extracellular_0] <-> L-Histidine [cytosol_0] + H+ [cytosol_0]. HISt2, encoded by unknown gene.
- H+ [extracellular_0] + Glycine [extracellular_0] <-> Glycine [cytosol_0] + H+ [cytosol_0]. glycine transport in/out via proton symport (EC 2.A.3.1.-), encoded by unknown gene.
- H+ [extracellular_0] + L-Methionine [extracellular_0] -> H+ [cytosol_0] + L-Methionine [cytosol_0]. L-methionine reversible transport via proton symport, encoded by unknown gene.
- PAN [extracellular_0] + H+ [extracellular_0] <-> H+ [cytosol_0] + PAN [cytosol_0]. Pantothenate reversible transport via proton symport, encoded by unknown gene.
- H+ [extracellular_0] + L-Threonine [extracellular_0] <-> L-Threonine [cytosol_0] + H+ [cytosol_0]. THRt2, encoded by unknown gene.
- L-Phenylalanine [extracellular_0] + H+ [extracellular_0] <-> H+ [cytosol_0] + L-Phenylalanine [cytosol_0]. PHEt6 (EC 2.A.3.1.-), encoded by unknown gene.
- Thiamin [extracellular_0] + H+ [extracellular_0] <-> Thiamin [cytosol_0] + H+ [cytosol_0]. Thiamine transporter, encoded by unknown gene.
- Riboflavin [extracellular_0] + H+ [extracellular_0] <-> Riboflavin [cytosol_0] + H+ [cytosol_0]. riboflavin transport in via proton symport, encoded by unknown gene.
- H+ [extracellular_0] + L-Leucine [extracellular_0] <-> H+ [cytosol_0] + L-Leucine [cytosol_0]. Branched chain amino acid:H+ symporter (Leucine), encoded by unknown gene.
- L-Asparagine [extracellular_0] + H+ [extracellular_0] <-> H+ [cytosol_0] + L-Asparagine [cytosol_0]. L-asparagine transport in via proton symport, encoded by unknown gene.
- Pyridoxal [extracellular_0] <-> Pyridoxal [cytosol_0]. Pyridoxal transport, encoded by unknown gene.
- Folate [extracellular_0] + H+ [extracellular_0] <-> H+ [cytosol_0] + Folate [cytosol_0]. folate transport via proton simport, encoded by unknown gene.
- BIOT [extracellular_0] + H+ [extracellular_0] <-> H+ [cytosol_0] + BIOT [cytosol_0]. Biotin uptake, encoded by unknown gene.
- H+ [extracellular_0] + L-Cysteine [extracellular_0] -> L-Cysteine [cytosol_0] + H+ [cytosol_0]. L-cysteine reversible transport via proton symport, encoded by unknown gene.
- S-Adenosyl-L-methionine [extracellular_0] + H+ [extracellular_0] <-> H+ [cytosol_0] + S-Adenosyl-L-methionine [cytosol_0]. S adenosylmethionine permease SAM3, encoded by unknown gene.
- L-Valine [extracellular_0] + H+ [extracellular_0] <-> H+ [cytosol_0] + L-Valine [cytosol_0]. L-valine transport in via proton symport, encoded by unknown gene.
- H2O [cytosol_0] + ATP [cytosol_0] + Cu2+ [cytosol_0] -> ADP [cytosol_0] + Phosphate [cytosol_0] + Cu2+ [extracellular_0] + H+ [cytosol_0]. Copper transporting ATPase (EC 3.6.3.-, 3.6.3.4, 3.A.3.-.-), encoded by Shewanella_baltica_S14_bc11__testmultiplegenomes.RAST.CDS.2172 or Shewanella_baltica_S14_bc11__testmultiplegenomes.RAST.CDS.3011.
- H2O [cytosol_0] + ATP [cytosol_0] + Cu2+ [extracellular_0] -> ADP [cytosol_0] + Phosphate [cytosol_0] + Cu2+ [cytosol_0] + H+ [cytosol_0]. Copper transport via ABC system, encoded by Shewanella_baltica_S14_bc11__testmultiplegenomes.RAST.CDS.3011 or Shewanella_baltica_S14_bc11__testmultiplegenomes.RAST.CDS.2172.
- L-Proline [extracellular_0] + Na+ [extracellular_0] <-> L-Proline [cytosol_0] + Na+ [cytosol_0]. Na plus Proline L symporter, encoded by Shewanella_baltica_S14_bc11__testmultiplegenomes.RAST.CDS.4536 or Shewanella_baltica_S14_bc11__testmultiplegenomes.RAST.CDS.1586.
- H+ [cytosol_0] + L-Proline [cytosol_0] -> L-Proline [extracellular_0] + H+ [extracellular_0]. L-proline transport in via proton symport, encoded by unknown gene.
- H2O [cytosol_0] + ATP [cytosol_0] + L-Proline [extracellular_0] -> ADP [cytosol_0] + Phosphate [cytosol_0] + H+ [cytosol_0] + L-Proline [cytosol_0]. nonpolar amino acid transporting ATPase (EC 3.6.3.22), encoded by Shewanella_baltica_S14_bc11__testmultiplegenomes.RAST.CDS.2075 or Shewanella_baltica_S14_bc11__testmultiplegenomes.RAST.CDS.2074 or (Shewanella_baltica_S14_bc11__testmultiplegenomes.RAST.CDS.2073 or Shewanella_baltica_S14_bc11__testmultiplegenomes.RAST.CDS.1750).
- L-Glutamate [extracellular_0] + Na+ [extracellular_0] <-> L-Glutamate [cytosol_0] + Na+ [cytosol_0]. Na plus glutamate symport, encoded by Shewanella_baltica_S14_bc11__testmultiplegenomes.RAST.CDS.848 or Shewanella_baltica_S14_bc11__testmultiplegenomes.RAST.CDS.1680 or Shewanella_baltica_S14_bc11__testmultiplegenomes.RAST.CDS.3465 or Shewanella_baltica_S14_bc11__testmultiplegenomes.RAST.CDS.637.
- L-Glutamate [cytosol_0] + H+ [cytosol_0] -> L-Glutamate [extracellular_0] + H+ [extracellular_0]. GLUt2, encoded by Shewanella_baltica_S14_bc11__testmultiplegenomes.RAST.CDS.1940 or Shewanella_baltica_S14_bc11__testmultiplegenomes.RAST.CDS.156.
- H2O [cytosol_0] + ATP [cytosol_0] + Spermidine [extracellular_0] -> ADP [cytosol_0] + Phosphate [cytosol_0] + H+ [cytosol_0] + Spermidine [cytosol_0]. spermidine transport via ABC system (EC 3.6.3.31), encoded by Shewanella_baltica_S14_bc11__testmultiplegenomes.RAST.CDS.3385 and Shewanella_baltica_S14_bc11__testmultiplegenomes.RAST.CDS.3386 and Shewanella_baltica_S14_bc11__testmultiplegenomes.RAST.CDS.3387.
- H+ [extracellular_0] + Spermidine [cytosol_0] <-> H+ [cytosol_0] + Spermidine [extracellular_0]. spermidine transport in via proton antiport, encoded by unknown gene.
- H2O [cytosol_0] + ATP [cytosol_0] + Mg [extracellular_0] -> ADP [cytosol_0] + Phosphate [cytosol_0] + H+ [cytosol_0] + Mg [cytosol_0]. Mg2 plus importing ATPase (EC 3.6.3.2, 7.2.2.m), encoded by unknown gene.
- Mg [cytosol_0] <-> Mg [extracellular_0]. magnesium transport in/out via permease (no H+) (EC 1.A.35.-.-), encoded by Shewanella_baltica_S14_bc11__testmultiplegenomes.RAST.CDS.1934 or Shewanella_baltica_S14_bc11__testmultiplegenomes.RAST.CDS.649.

Genes: Shewanella_baltica_S14_bc11__testmultiplegenomes.RAST.CDS.4285, Shewanella_baltica_S14_bc11__testmultiplegenomes.RAST.CDS.1549, Shewanella_baltica_S14_bc11__testmultiplegenomes.RAST.CDS.3993, Shewanella_baltica_S14_bc11__testmultiplegenomes.RAST.CDS.1359, Shewanella_baltica_S14_bc11__testmultiplegenomes.RAST.CDS.961, Shewanella_baltica_S14_bc11__testmultiplegenomes.RAST.CDS.3664, Shewanella_baltica_S14_bc11__testmultiplegenomes.RAST.CDS.3665, Shewanella_baltica_S14_bc11__testmultiplegenomes.RAST.CDS.785, Shewanella_baltica_S14_bc11__testmultiplegenomes.RAST.CDS.658, Shewanella_baltica_S14_bc11__testmultiplegenomes.RAST.CDS.1344, Shewanella_baltica_S14_bc11__testmultiplegenomes.RAST.CDS.2980, Shewanella_baltica_S14_bc11__testmultiplegenomes.RAST.CDS.2978, Shewanella_baltica_S14_bc11__testmultiplegenomes.RAST.CDS.80, Shewanella_baltica_S14_bc11__testmultiplegenomes.RAST.CDS.2738, Shewanella_baltica_S14_bc11__testmultiplegenomes.RAST.CDS.3564, Shewanella_baltica_S14_bc11__testmultiplegenomes.RAST.CDS.2979, Shewanella_baltica_S14_bc11__testmultiplegenomes.RAST.CDS.3488, Shewanella_baltica_S14_bc11__testmultiplegenomes.RAST.CDS.113, Shewanella_baltica_S14_bc11__testmultiplegenomes.RAST.CDS.4369, Shewanella_baltica_S14_bc11__testmultiplegenomes.RAST.CDS.4365, Shewanella_baltica_S14_bc11__testmultiplegenomes.RAST.CDS.112, Shewanella_baltica_S14_bc11__testmultiplegenomes.RAST.CDS.110, Shewanella_baltica_S14_bc11__testmultiplegenomes.RAST.CDS.111, Shewanella_baltica_S14_bc11__testmultiplegenomes.RAST.CDS.1315, Shewanella_baltica_S14_bc11__testmultiplegenomes.RAST.CDS.2172, Shewanella_baltica_S14_bc11__testmultiplegenomes.RAST.CDS.3011, Shewanella_baltica_S14_bc11__testmultiplegenomes.RAST.CDS.922, Shewanella_baltica_S14_bc11__testmultiplegenomes.RAST.CDS.3703, Shewanella_baltica_S14_bc11__testmultiplegenomes.RAST.CDS.1693, Shewanella_baltica_S14_bc11__testmultiplegenomes.RAST.CDS.3764, Shewanella_baltica_S14_bc11__testmultiplegenomes.RAST.CDS.2527, Shewanella_baltica_S14_bc11__testmultiplegenomes.RAST.CDS.2526, Shewanella_baltica_S14_bc11__testmultiplegenomes.RAST.CDS.2392, Shewanella_baltica_S14_bc11__testmultiplegenomes.RAST.CDS.2393, Shewanella_baltica_S14_bc11__testmultiplegenomes.RAST.CDS.3077, Shewanella_baltica_S14_bc11__testmultiplegenomes.RAST.CDS.1781, Shewanella_baltica_S14_bc11__testmultiplegenomes.RAST.CDS.2391, Shewanella_baltica_S14_bc11__testmultiplegenomes.RAST.CDS.2792, Shewanella_baltica_S14_bc11__testmultiplegenomes.RAST.CDS.3763, Shewanella_baltica_S14_bc11__testmultiplegenomes.RAST.CDS.2528, Shewanella_baltica_S14_bc11__testmultiplegenomes.RAST.CDS.4568, Shewanella_baltica_S14_bc11__testmultiplegenomes.RAST.CDS.1820, Shewanella_baltica_S14_bc11__testmultiplegenomes.RAST.CDS.1655, Shewanella_baltica_S14_bc11__testmultiplegenomes.RAST.CDS.2362, Shewanella_baltica_S14_bc11__testmultiplegenomes.RAST.CDS.330, Shewanella_baltica_S14_bc11__testmultiplegenomes.RAST.CDS.2142, Shewanella_baltica_S14_bc11__testmultiplegenomes.RAST.CDS.3288, Shewanella_baltica_S14_bc11__testmultiplegenomes.RAST.CDS.4612, Shewanella_baltica_S14_bc11__testmultiplegenomes.RAST.CDS.3318, Shewanella_baltica_S14_bc11__testmultiplegenomes.RAST.CDS.240, Shewanella_baltica_S14_bc11__testmultiplegenomes.RAST.CDS.242, Shewanella_baltica_S14_bc11__testmultiplegenomes.RAST.CDS.239, Shewanella_baltica_S14_bc11__testmultiplegenomes.RAST.CDS.241, Shewanella_baltica_S14_bc11__testmultiplegenomes.RAST.CDS.4173, Shewanella_baltica_S14_bc11__testmultiplegenomes.RAST.CDS.2062, Shewanella_baltica_S14_bc11__testmultiplegenomes.RAST.CDS.3340, Shewanella_baltica_S14_bc11__testmultiplegenomes.RAST.CDS.292, Shewanella_baltica_S14_bc11__testmultiplegenomes.RAST.CDS.4536, Shewanella_baltica_S14_bc11__testmultiplegenomes.RAST.CDS.1586, Shewanella_baltica_S14_bc11__testmultiplegenomes.RAST.CDS.3585, Shewanella_baltica_S14_bc11__testmultiplegenomes.RAST.CDS.1606, Shewanella_baltica_S14_bc11__testmultiplegenomes.RAST.CDS.848, Shewanella_baltica_S14_bc11__testmultiplegenomes.RAST.CDS.1680, Shewanella_baltica_S14_bc11__testmultiplegenomes.RAST.CDS.3465, Shewanella_baltica_S14_bc11__testmultiplegenomes.RAST.CDS.637, Shewanella_baltica_S14_bc11__testmultiplegenomes.RAST.CDS.4225, Shewanella_baltica_S14_bc11__testmultiplegenomes.RAST.CDS.3623, Shewanella_baltica_S14_bc11__testmultiplegenomes.RAST.CDS.2043, Shewanella_baltica_S14_bc11__testmultiplegenomes.RAST.CDS.3258, Shewanella_baltica_S14_bc11__testmultiplegenomes.RAST.CDS.27, Shewanella_baltica_S14_bc11__testmultiplegenomes.RAST.CDS.22, Shewanella_baltica_S14_bc11__testmultiplegenomes.RAST.CDS.26, Shewanella_baltica_S14_bc11__testmultiplegenomes.RAST.CDS.559, Shewanella_baltica_S14_bc11__testmultiplegenomes.RAST.CDS.560, Shewanella_baltica_S14_bc11__testmultiplegenomes.RAST.CDS.1585, Shewanella_baltica_S14_bc11__testmultiplegenomes.RAST.CDS.4180, Shewanella_baltica_S14_bc11__testmultiplegenomes.RAST.CDS.3619, Shewanella_baltica_S14_bc11__testmultiplegenomes.RAST.CDS.1105, Shewanella_baltica_S14_bc11__testmultiplegenomes.RAST.CDS.3385, Shewanella_baltica_S14_bc11__testmultiplegenomes.RAST.CDS.3386, Shewanella_baltica_S14_bc11__testmultiplegenomes.RAST.CDS.3387, Shewanella_baltica_S14_bc11__testmultiplegenomes.RAST.CDS.845, Shewanella_baltica_S14_bc11__testmultiplegenomes.RAST.CDS.156, Shewanella_baltica_S14_bc11__testmultiplegenomes.RAST.CDS.1940, Shewanella_baltica_S14_bc11__testmultiplegenomes.RAST.CDS.3445, Shewanella_baltica_S14_bc11__testmultiplegenomes.RAST.CDS.3388, Shewanella_baltica_S14_bc11__testmultiplegenomes.RAST.CDS.2920, Shewanella_baltica_S14_bc11__testmultiplegenomes.RAST.CDS.3248, Shewanella_baltica_S14_bc11__testmultiplegenomes.RAST.CDS.2073, Shewanella_baltica_S14_bc11__testmultiplegenomes.RAST.CDS.1750, Shewanella_baltica_S14_bc11__testmultiplegenomes.RAST.CDS.2075, Shewanella_baltica_S14_bc11__testmultiplegenomes.RAST.CDS.2074, Shewanella_baltica_S14_bc11__testmultiplegenomes.RAST.CDS.4442, Shewanella_baltica_S14_bc11__testmultiplegenomes.RAST.CDS.3497, Shewanella_baltica_S14_bc11__testmultiplegenomes.RAST.CDS.3499, Shewanella_baltica_S14_bc11__testmultiplegenomes.RAST.CDS.3498, Shewanella_baltica_S14_bc11__testmultiplegenomes.RAST.CDS.3500, Shewanella_baltica_S14_bc11__testmultiplegenomes.RAST.CDS.1705, Shewanella_baltica_S14_bc11__testmultiplegenomes.RAST.CDS.649, Shewanella_baltica_S14_bc11__testmultiplegenomes.RAST.CDS.1934, Shewanella_baltica_S14_bc11__testmultiplegenomes.RAST.CDS.1118, Shewanella_baltica_S14_bc11__testmultiplegenomes.RAST.CDS.4450, Shewanella_baltica_S14_bc11__testmultiplegenomes.RAST.CDS.4447, Shewanella_baltica_S14_bc11__testmultiplegenomes.RAST.CDS.4448, Shewanella_baltica_S14_bc11__testmultiplegenomes.RAST.CDS.721, Shewanella_baltica_S14_bc11__testmultiplegenomes.RAST.CDS.941, Shewanella_baltica_S14_bc11__testmultiplegenomes.RAST.CDS.2479, Shewanella_baltica_S14_bc11__testmultiplegenomes.RAST.CDS.3975, Shewanella_baltica_S14_bc11__testmultiplegenomes.RAST.CDS.2969, Shewanella_baltica_S14_bc11__testmultiplegenomes.RAST.CDS.2717, Shewanella_baltica_S14_bc11__testmultiplegenomes.RAST.CDS.3634, Shewanella_baltica_S14_bc11__testmultiplegenomes.RAST.CDS.3632, Shewanella_baltica_S14_bc11__testmultiplegenomes.RAST.CDS.554, Shewanella_baltica_S14_bc11__testmultiplegenomes.RAST.CDS.4103, Shewanella_baltica_S14_bc11__testmultiplegenomes.RAST.CDS.3532, Shewanella_baltica_S14_bc11__testmultiplegenomes.RAST.CDS.2986, Shewanella_baltica_S14_bc11__testmultiplegenomes.RAST.CDS.2072, Shewanella_baltica_S14_bc11__testmultiplegenomes.RAST.CDS.521, Shewanella_baltica_S14_bc11__testmultiplegenomes.RAST.CDS.1745, Shewanella_baltica_S14_bc11__testmultiplegenomes.RAST.CDS.2419

Subsystem: Transport